suberin monomers biosynthesis in an organism or community that the file does not name
Subsystem of MAG1 (Sahak212/metabolic_models), a genome-scale metabolic model of an organism or community that the file does not name. It holds 33 reactions and 3 genes.

- ATP + CoA + Butyrate → H+ + AMP + PPi + Butyryl-CoA in the cytosol. Butanoate:CoA ligase (AMP-forming) (EC 6.2.1.2, 6.2.1.3), encoded by gnl_Prokka_MAG1_2_134126_135658 or gnl_Prokka_MAG1_2_452931_451399 or gnl_Prokka_MAG1_2_1581717_1583207.
- ATP + CoA + Palmitate → H+ + AMP + PPi + Palmitoyl-CoA in the cytosol. Palmitate:CoA ligase (AMP-forming) (EC 6.2.1.2, 6.2.1.3), encoded by gnl_Prokka_MAG1_2_134126_135658 or gnl_Prokka_MAG1_2_452931_451399 or gnl_Prokka_MAG1_2_1581717_1583207.
- ATP + CoA + fa1 → AMP + PPi + fa1coa in the cytosol. FACOAL140(ISO) (EC 6.2.1.2, 6.2.1.3), encoded by gnl_Prokka_MAG1_2_134126_135658 or gnl_Prokka_MAG1_2_452931_451399 or gnl_Prokka_MAG1_2_1581717_1583207.
- ATP + CoA + fa4 → AMP + PPi + fa4coa in the cytosol. FACOAL150(anteiso) (EC 6.2.1.2, 6.2.1.3), encoded by gnl_Prokka_MAG1_2_134126_135658 or gnl_Prokka_MAG1_2_452931_451399 or gnl_Prokka_MAG1_2_1581717_1583207.
- ATP + CoA + fa3 → AMP + PPi + fa3coa in the cytosol. FACOAL150(ISO) (EC 6.2.1.2, 6.2.1.3), encoded by gnl_Prokka_MAG1_2_134126_135658 or gnl_Prokka_MAG1_2_452931_451399 or gnl_Prokka_MAG1_2_1581717_1583207.
- ATP + CoA + fa6 → AMP + PPi + fa6coa in the cytosol. FACOAL160(ISO) (EC 6.2.1.2, 6.2.1.3), encoded by gnl_Prokka_MAG1_2_134126_135658 or gnl_Prokka_MAG1_2_452931_451399 or gnl_Prokka_MAG1_2_1581717_1583207.
- ATP + CoA + fa12 → AMP + PPi + fa12coa in the cytosol. FACOAL170(anteiso) (EC 6.2.1.2, 6.2.1.3), encoded by gnl_Prokka_MAG1_2_134126_135658 or gnl_Prokka_MAG1_2_452931_451399 or gnl_Prokka_MAG1_2_1581717_1583207.
- ATP + CoA + fa11 → AMP + PPi + fa11coa in the cytosol. FACOAL170(ISO) (EC 6.2.1.2, 6.2.1.3), encoded by gnl_Prokka_MAG1_2_134126_135658 or gnl_Prokka_MAG1_2_452931_451399 or gnl_Prokka_MAG1_2_1581717_1583207.
- ATP + CoA + Myristic acid → H+ + AMP + PPi + Myristoyl-CoA in the cytosol. acyl-coenzyme A ligase (EC 6.2.1.2, 6.2.1.3), encoded by gnl_Prokka_MAG1_2_134126_135658 or gnl_Prokka_MAG1_2_452931_451399 or gnl_Prokka_MAG1_2_1581717_1583207.
- ATP [cytosol] + CoA [cytosol] + H+ [extracellular space] + Decanoate [extracellular space] → 2 H+ [cytosol] + AMP [cytosol] + PPi [cytosol] + Decanoyl-CoA [cytosol]. fatty-acid-CoA ligase (decanoate transport via vectoral Co-A coupling) (EC 6.2.1.2, 6.2.1.3), encoded by gnl_Prokka_MAG1_2_134126_135658 or gnl_Prokka_MAG1_2_452931_451399 or gnl_Prokka_MAG1_2_1581717_1583207.
- ATP [cytosol] + CoA [cytosol] + H+ [extracellular space] + ddca [extracellular space] → 2 H+ [cytosol] + AMP [cytosol] + PPi [cytosol] + Lauroyl-CoA [cytosol]. fatty-acid-CoA ligase (dodecanoate transport via vectoral Co-A coupling) (EC 6.2.1.2, 6.2.1.3), encoded by gnl_Prokka_MAG1_2_134126_135658 or gnl_Prokka_MAG1_2_452931_451399 or gnl_Prokka_MAG1_2_1581717_1583207.
- ATP [cytosol] + CoA [cytosol] + H+ [extracellular space] + Myristic acid [extracellular space] → 2 H+ [cytosol] + AMP [cytosol] + PPi [cytosol] + Myristoyl-CoA [cytosol]. fatty-acid-CoA ligase (tetradecanoate transport via vectoral Co-A coupling) (EC 6.2.1.2, 6.2.1.3), encoded by gnl_Prokka_MAG1_2_134126_135658 or gnl_Prokka_MAG1_2_452931_451399 or gnl_Prokka_MAG1_2_1581717_1583207.
- ATP [cytosol] + CoA [cytosol] + H+ [extracellular space] + tetradecenoate [extracellular space] → H+ [cytosol] + AMP [cytosol] + PPi [cytosol] + Tetradecenoyl-CoA [cytosol]. fatty-acid-CoA ligase (tetradecenoate transport via vectoral Co-A coupling) (EC 6.2.1.2, 6.2.1.3), encoded by gnl_Prokka_MAG1_2_134126_135658 or gnl_Prokka_MAG1_2_452931_451399 or gnl_Prokka_MAG1_2_1581717_1583207.
- ATP [cytosol] + CoA [cytosol] + H+ [extracellular space] + Palmitate [extracellular space] → 2 H+ [cytosol] + AMP [cytosol] + PPi [cytosol] + Palmitoyl-CoA [cytosol]. fatty-acid-CoA ligase (hexadecanoate transport via vectoral Co-A coupling) (EC 6.2.1.2, 6.2.1.3), encoded by gnl_Prokka_MAG1_2_134126_135658 or gnl_Prokka_MAG1_2_452931_451399 or gnl_Prokka_MAG1_2_1581717_1583207.
- ATP [cytosol] + CoA [cytosol] + H+ [extracellular space] + hexadecenoate [extracellular space] → H+ [cytosol] + AMP [cytosol] + PPi [cytosol] + Hexadecenoyl-CoA [cytosol]. fatty-acid-CoA ligase (hexadecenoate transport via vectoral Co-A coupling) (EC 6.2.1.2, 6.2.1.3), encoded by gnl_Prokka_MAG1_2_134126_135658 or gnl_Prokka_MAG1_2_452931_451399 or gnl_Prokka_MAG1_2_1581717_1583207.
- ATP [cytosol] + CoA [cytosol] + H+ [extracellular space] + ocdca [extracellular space] → 2 H+ [cytosol] + AMP [cytosol] + PPi [cytosol] + strcoa [cytosol]. fatty-acid-CoA ligase (octadecanoate transport via vectoral Co-A coupling) (EC 6.2.1.2, 6.2.1.3), encoded by gnl_Prokka_MAG1_2_134126_135658 or gnl_Prokka_MAG1_2_452931_451399 or gnl_Prokka_MAG1_2_1581717_1583207.
- ATP [cytosol] + CoA [cytosol] + H+ [extracellular space] + octadecenoate [extracellular space] → H+ [cytosol] + AMP [cytosol] + PPi [cytosol] + Octadecenoyl-CoA [cytosol]. fatty-acid-CoA ligase (octadecenoate transport via vectoral Co-A coupling) (EC 6.2.1.2, 6.2.1.3), encoded by gnl_Prokka_MAG1_2_134126_135658 or gnl_Prokka_MAG1_2_452931_451399 or gnl_Prokka_MAG1_2_1581717_1583207.
- ATP [cytosol] + CoA [cytosol] + H+ [extracellular space] + Hexanoate [extracellular space] → 2 H+ [cytosol] + AMP [cytosol] + PPi [cytosol] + Hexanoyl-CoA [cytosol]. fatty-acid-CoA ligase (hexanoate transport via vectoral Co-A coupling) (EC 6.2.1.2, 6.2.1.3), encoded by gnl_Prokka_MAG1_2_134126_135658 or gnl_Prokka_MAG1_2_452931_451399 or gnl_Prokka_MAG1_2_1581717_1583207.
- ATP [cytosol] + CoA [cytosol] + H+ [extracellular space] + octanoate [extracellular space] → 2 H+ [cytosol] + AMP [cytosol] + PPi [cytosol] + Octanoyl-CoA [cytosol]. fatty-acid-CoA ligase (octanoate transport via vectoral Co-A coupling) (EC 6.2.1.2, 6.2.1.3), encoded by gnl_Prokka_MAG1_2_134126_135658 or gnl_Prokka_MAG1_2_452931_451399 or gnl_Prokka_MAG1_2_1581717_1583207.
- ATP + CoA + octanoate → H+ + AMP + PPi + Octanoyl-CoA in the cytosol. octanoyl-CoA ligase (EC 6.2.1.2, 6.2.1.3), encoded by gnl_Prokka_MAG1_2_134126_135658 or gnl_Prokka_MAG1_2_452931_451399 or gnl_Prokka_MAG1_2_1581717_1583207.
- ATP + CoA + octadecynoate → AMP + PPi + Octadecynoyl-CoA in the cytosol. fatty-acid--CoA ligase (octadecynoate) (EC 6.2.1.2, 6.2.1.3), encoded by gnl_Prokka_MAG1_2_134126_135658 or gnl_Prokka_MAG1_2_452931_451399 or gnl_Prokka_MAG1_2_1581717_1583207.
- ATP + CoA + ocdca → H+ + AMP + PPi + strcoa in the cytosol. acyl-coenzyme A ligase (EC 6.2.1.2, 6.2.1.3), encoded by gnl_Prokka_MAG1_2_134126_135658 or gnl_Prokka_MAG1_2_452931_451399 or gnl_Prokka_MAG1_2_1581717_1583207.
- ATP + CoA + ddca → H+ + AMP + PPi + Lauroyl-CoA in the cytosol. acyl-coenzyme A ligase (EC 6.2.1.2, 6.2.1.3), encoded by gnl_Prokka_MAG1_2_134126_135658 or gnl_Prokka_MAG1_2_452931_451399 or gnl_Prokka_MAG1_2_1581717_1583207.
- ATP + CoA + Decanoate → H+ + AMP + PPi + Decanoyl-CoA in the cytosol. fatty-acid--CoA ligase (decanoate), peroxisomal (EC 6.2.1.2, 6.2.1.3), encoded by gnl_Prokka_MAG1_2_134126_135658 or gnl_Prokka_MAG1_2_452931_451399 or gnl_Prokka_MAG1_2_1581717_1583207.
- ATP + CoA + Fatty acid (Iso-C16:1) ⇌ H+ + AMP + PPi + Iso-C16:1 CoA in the cytosol. fatty-acid--CoA ligase (Iso-C16:1) (EC 6.2.1.2, 6.2.1.3), encoded by gnl_Prokka_MAG1_2_134126_135658 or gnl_Prokka_MAG1_2_452931_451399 or gnl_Prokka_MAG1_2_1581717_1583207.
- ATP + CoA + Fatty acid (Anteiso-C17:1) ⇌ H+ + AMP + PPi + Anteiso-C17:1 CoA in the cytosol. fatty-acid--CoA ligase (anteiso-C17:1) (EC 6.2.1.2, 6.2.1.3), encoded by gnl_Prokka_MAG1_2_134126_135658 or gnl_Prokka_MAG1_2_452931_451399 or gnl_Prokka_MAG1_2_1581717_1583207.
- ATP + CoA + Fatty acid (Iso-C17:1) ⇌ H+ + AMP + PPi + Iso-C17:1 CoA in the cytosol. fatty-acid--CoA ligase (Iso-C17:1) (EC 6.2.1.2, 6.2.1.3), encoded by gnl_Prokka_MAG1_2_134126_135658 or gnl_Prokka_MAG1_2_452931_451399 or gnl_Prokka_MAG1_2_1581717_1583207.
- ATP + CoA + fa1 → AMP + PPi + Iso-C14:0 CoA in the cytosol. fatty-acid--CoA ligase (Iso-C14:0) (EC 6.2.1.2, 6.2.1.3), encoded by gnl_Prokka_MAG1_2_134126_135658 or gnl_Prokka_MAG1_2_452931_451399 or gnl_Prokka_MAG1_2_1581717_1583207.
- ATP + CoA + fa4 → AMP + PPi + Anteiso-C15:0 CoA in the cytosol. fatty-acid--CoA ligase (anteiso-C15:0) (EC 6.2.1.2, 6.2.1.3), encoded by gnl_Prokka_MAG1_2_134126_135658 or gnl_Prokka_MAG1_2_452931_451399 or gnl_Prokka_MAG1_2_1581717_1583207.
- ATP + CoA + fa3 → AMP + PPi + Iso-C15:0 CoA in the cytosol. fatty-acid--CoA ligase (Iso-C15:0) (EC 6.2.1.2, 6.2.1.3), encoded by gnl_Prokka_MAG1_2_134126_135658 or gnl_Prokka_MAG1_2_452931_451399 or gnl_Prokka_MAG1_2_1581717_1583207.
- ATP + CoA + fa6 → AMP + PPi + Iso-C16:0 CoA in the cytosol. fatty-acid--CoA ligase (Iso-C16:0) (EC 6.2.1.2, 6.2.1.3), encoded by gnl_Prokka_MAG1_2_134126_135658 or gnl_Prokka_MAG1_2_452931_451399 or gnl_Prokka_MAG1_2_1581717_1583207.
- ATP + CoA + fa11 → AMP + PPi + Iso-C17:0 CoA in the cytosol. fatty-acid--CoA ligase (Iso-C17:0) (EC 6.2.1.2, 6.2.1.3), encoded by gnl_Prokka_MAG1_2_134126_135658 or gnl_Prokka_MAG1_2_452931_451399 or gnl_Prokka_MAG1_2_1581717_1583207.
- ATP + CoA + Oleate → H+ + AMP + PPi + cis-octadec-9-enoyl-coa in the cytosol. acyl coa transferase (c18:1(c9)) (EC 6.2.1.2, 6.2.1.3), encoded by gnl_Prokka_MAG1_2_134126_135658 or gnl_Prokka_MAG1_2_452931_451399 or gnl_Prokka_MAG1_2_1581717_1583207.